Cell Envelope Biosynthesis in Pseudomonas putida KT2440
Subsystem of m9-EX_T4hcinnm_e:2.02-EX_fer_e:1.4505Context_Model (extrevaro/e-merlin), a genome-scale metabolic model of Pseudomonas putida KT2440. It holds 100 reactions and 42 genes.
The model file names no subsystems; reactions are grouped by the subsystem or pathway that their identifiers have in BiGG, VMH, KEGG or MetaCyc, so a group may be only a fragment of its pathway.

1. Fatty-acid-CoA ligase (decanoate transport via vectoral Co-A coupling)
   ATP C10H12N5O13P3 [cytosol] + CoA [cytosol] + Decanoate (n-C10:0) [periplasm] + H+ [periplasm] -> AMP C10H12N5O7P [cytosol] + Decanoyl-CoA (n-C10:0CoA) [cytosol] + H+ [cytosol] + Diphosphate [cytosol]
   Genes: PP_2213 or PP_4549 or PP_4550

2. Fatty-acid-CoA thioesterase (decanoate), EC 3.1.2.2
   Decanoyl-CoA (n-C10:0CoA) + H2O -> CoA + Decanoate (n-C10:0) + H+  (cytosol)
   Genes: PP_4762

3. Fatty-acid-CoA ligase (dodecanoate transport via vectoral Co-A coupling)
   ATP C10H12N5O13P3 [cytosol] + CoA [cytosol] + Dodecanoate (n-C12:0) [periplasm] + H+ [periplasm] -> AMP C10H12N5O7P [cytosol] + Dodecanoyl-CoA (n-C12:0CoA) [cytosol] + H+ [cytosol] + Diphosphate [cytosol]
   Genes: PP_2213 or PP_4549 or PP_4550

4. Fatty-acid-CoA thioesterase (dodecanoate), EC 3.1.2.2
   Dodecanoyl-CoA (n-C12:0CoA) + H2O -> CoA + Dodecanoate (n-C12:0) + H+  (cytosol)
   Genes: PP_4762

5. Fatty-acid-CoA ligase (tetradecanoate transport via vectoral Co-A coupling)
   ATP C10H12N5O13P3 [cytosol] + CoA [cytosol] + H+ [periplasm] + Tetradecanoate (n-C14:0) [periplasm] -> AMP C10H12N5O7P [cytosol] + H+ [cytosol] + Diphosphate [cytosol] + Tetradecanoyl-CoA (n-C14:0CoA) [cytosol]
   Genes: PP_2213 or PP_4549 or PP_4550

6. Fatty-acid-CoA thioesterase (tetradecanoate), EC 3.1.2.2
   H2O + Tetradecanoyl-CoA (n-C14:0CoA) -> CoA + H+ + Tetradecanoate (n-C14:0)  (cytosol)
   Genes: PP_4762

7. Fatty-acid-CoA ligase (tetradecenoate transport via vectoral Co-A coupling)
   ATP C10H12N5O13P3 [cytosol] + CoA [cytosol] + H+ [periplasm] + Tetradecenoate (n-C14:1) [periplasm] -> AMP C10H12N5O7P [cytosol] + H+ [cytosol] + Diphosphate [cytosol] + Tetradecenoyl-CoA (n-C14:1CoA) [cytosol]
   Genes: PP_2213 or PP_4549 or PP_4550

8. Fatty-acid-CoA thioesterase (tetradecenoate)
   H2O + Tetradecenoyl-CoA (n-C14:1CoA) -> CoA + H+ + Tetradecenoate (n-C14:1)  (cytosol)
   Genes: PP_4762

9. Fatty-acid-CoA ligase (hexadecanoate transport via vectoral Co-A coupling)
   ATP C10H12N5O13P3 [cytosol] + CoA [cytosol] + H+ [periplasm] + Hexadecanoate (n-C16:0) [periplasm] -> AMP C10H12N5O7P [cytosol] + H+ [cytosol] + Palmitoyl-CoA (n-C16:0CoA) [cytosol] + Diphosphate [cytosol]
   Genes: PP_2213 or PP_4549 or PP_4550

10. Fatty-acid-CoA thioesterase (hexadecanoate), EC 3.1.2.2, 3.1.2.22
   H2O + Palmitoyl-CoA (n-C16:0CoA) -> CoA + H+ + Hexadecanoate (n-C16:0)  (cytosol)
   Genes: PP_0418 or PP_4762

11. Fatty-acid-CoA ligase (hexadecenoate transport via vectoral Co-A coupling)
   ATP C10H12N5O13P3 [cytosol] + CoA [cytosol] + H+ [periplasm] + Hexadecenoate (n-C16:1) [periplasm] -> AMP C10H12N5O7P [cytosol] + H+ [cytosol] + Hexadecenoyl-CoA (n-C16:1CoA) [cytosol] + Diphosphate [cytosol]
   Genes: PP_2213 or PP_4549 or PP_4550

12. Fatty-acid-CoA thioesterase (hexadecenoate)
   H2O + Hexadecenoyl-CoA (n-C16:1CoA) -> CoA + H+ + Hexadecenoate (n-C16:1)  (cytosol)
   Genes: PP_4762

13. Fatty-acid-CoA ligase (octadecanoate transport via vectoral Co-A coupling)
   ATP C10H12N5O13P3 [cytosol] + CoA [cytosol] + H+ [periplasm] + Octadecanoate (n-C18:0) [periplasm] -> AMP C10H12N5O7P [cytosol] + H+ [cytosol] + Diphosphate [cytosol] + Stearoyl-CoA (n-C18:0CoA) [cytosol]
   Genes: PP_2213 or PP_4549 or PP_4550

14. Fatty-acid-CoA thioesterase (octadecanoate), EC 3.1.2.2
   H2O + Stearoyl-CoA (n-C18:0CoA) -> CoA + H+ + Octadecanoate (n-C18:0)  (cytosol)
   Genes: PP_4762

15. Fatty-acid-CoA ligase (octadecenoate transport via vectoral Co-A coupling)
   ATP C10H12N5O13P3 [cytosol] + CoA [cytosol] + H+ [periplasm] + Octadecenoate (n-C18:1) [periplasm] -> AMP C10H12N5O7P [cytosol] + H+ [cytosol] + Octadecenoyl-CoA (n-C18:1CoA) [cytosol] + Diphosphate [cytosol]
   Genes: PP_2213 or PP_4549 or PP_4550

16. Fatty-acid-CoA thioesterase (octadecenoate)
   H2O + Octadecenoyl-CoA (n-C18:1CoA) -> CoA + H+ + Octadecenoate (n-C18:1)  (cytosol)
   Genes: PP_4762

17. Fatty-acid-CoA ligase (hexanoate transport via vectoral Co-A coupling)
   ATP C10H12N5O13P3 [cytosol] + CoA [cytosol] + H+ [periplasm] + Hexanoate (n-C6:0) [periplasm] -> AMP C10H12N5O7P [cytosol] + H+ [cytosol] + Hexanoyl-CoA (n-C6:0CoA) [cytosol] + Diphosphate [cytosol]
   Genes: PP_2213 or PP_4549 or PP_4550

18. Fatty-acid-CoA thioesterase (hexanoate)
   H2O + Hexanoyl-CoA (n-C6:0CoA) -> CoA + H+ + Hexanoate (n-C6:0)  (cytosol)
   Genes: PP_4762

19. Fatty-acid-CoA ligase (octanoate transport via vectoral Co-A coupling)
   ATP C10H12N5O13P3 [cytosol] + CoA [cytosol] + H+ [periplasm] + Octanoate (n-C8:0) [periplasm] -> AMP C10H12N5O7P [cytosol] + H+ [cytosol] + Octanoyl-CoA (n-C8:0CoA) [cytosol] + Diphosphate [cytosol]
   Genes: PP_2213 or PP_4549 or PP_4550

20. Fatty-acid-CoA thioesterase (octanoate)
   H2O + Octanoyl-CoA (n-C8:0CoA) -> CoA + H+ + Octanoate (n-C8:0)  (cytosol)
   Genes: PP_4762

21. Glucosamine-1-phosphate N-acetyltransferase, EC 2.3.1.157, 2.3.1.4
   Acetyl-CoA + D-Glucosamine 1-phosphate -> N-Acetyl-D-glucosamine 1-phosphate + CoA + H+  (cytosol)
   Genes: PP_5411

22. UDP-N-acetylglucosamine diphosphorylase, EC 2.7.7.23
   N-Acetyl-D-glucosamine 1-phosphate + H+ + UTP C9H11N2O15P3 -> Diphosphate + UDP-N-acetyl-D-glucosamine  (cytosol)
   Genes: PP_5411

23. UDP-N-acetylglucosamine 2-epimerase, EC 5.1.3.14
   UDP-N-acetyl-D-glucosamine <-> UDP-N-acetyl-D-mannosamine  (cytosol)
   Genes: PP_1811

24. UDP-N-acetylglucosamine 1-carboxyvinyltransferase, EC 2.5.1.7
   Phosphoenolpyruvate + UDP-N-acetyl-D-glucosamine -> Phosphate + UDP-N-acetyl-3-O-(1-carboxyvinyl)-D-glucosamine  (cytosol)
   Genes: PP_0964

25. UDP-N-acetylenolpyruvoylglucosamine reductase, EC 1.3.1.98
   H+ + NADPH + UDP-N-acetyl-3-O-(1-carboxyvinyl)-D-glucosamine -> NADP+ + UDP-N-acetylmuramate  (cytosol)
   Genes: PP_1904 or PP_3745

26. UDP-N-acetylmuramoyl-L-alanine synthetase, EC 6.3.2.8
   L-Alanine + ATP C10H12N5O13P3 + UDP-N-acetylmuramate -> ADP C10H12N5O10P2 + H+ + Phosphate + UDP-N-acetylmuramoyl-L-alanine  (cytosol)
   Genes: PP_0547 or PP_1338

27. UDP-N-acetylmuramoyl-L-alanyl-D-glutamate synthetase, EC 6.3.2.9
   ATP C10H12N5O13P3 + D-Glutamate + UDP-N-acetylmuramoyl-L-alanine -> ADP C10H12N5O10P2 + H+ + Phosphate + UDP-N-acetylmuramoyl-L-alanyl-D-glutamate  (cytosol)
   Genes: PP_1335

28. UDP-N-acetylmuramoyl-L-alanyl-D-glutamyl-meso-2,6-diaminopimelate synthetase, EC 6.3.2.13
   Meso-2,6-Diaminoheptanedioate + ATP C10H12N5O13P3 + UDP-N-acetylmuramoyl-L-alanyl-D-glutamate -> ADP C10H12N5O10P2 + H+ + Phosphate + UDP-N-acetylmuramoyl-L-alanyl-D-gamma-glutamyl-meso-2,6-diaminopimelate  (cytosol)
   Genes: PP_1332

29. UDP-N-acetylmuramoyl-L-alanyl-D-glutamyl-meso-2,6-diaminopimeloyl-D-alanyl-D-alanine synthetase, EC 6.3.2.10
   D-Alanyl-D-alanine + ATP C10H12N5O13P3 + UDP-N-acetylmuramoyl-L-alanyl-D-gamma-glutamyl-meso-2,6-diaminopimelate -> ADP C10H12N5O10P2 + H+ + Phosphate + UDP-N-acetylmuramoyl-L-alanyl-D-glutamyl-meso-2,6-diaminopimeloyl-D-alanyl-D-alanine  (cytosol)
   Genes: PP_1333

30. Phospho-N-acetylmuramoyl-pentapeptide-transferase (meso-2,6-diaminopimelate), EC 2.7.8.13
   Undecaprenyl phosphate + UDP-N-acetylmuramoyl-L-alanyl-D-glutamyl-meso-2,6-diaminopimeloyl-D-alanyl-D-alanine -> Undecaprenyl-diphospho-N-acetylmuramoyl-L-alanyl-D-glutamyl-meso-2,6-diaminopimeloyl-D-alanyl-D-alanine + UMP C9H11N2O9P  (cytosol)
   Genes: PP_1334

31. UDP-N-acetylglucosamine-N-acetylmuramyl-(pentapeptide)pyrophosphoryl-undecaprenol N-acetylglucosamine transferase, EC 2.4.1.227
   UDP-N-acetyl-D-glucosamine + Undecaprenyl-diphospho-N-acetylmuramoyl-L-alanyl-D-glutamyl-meso-2,6-diaminopimeloyl-D-alanyl-D-alanine -> H+ + Undecaprenyl-diphospho-N-acetylmuramoyl-(N-acetylglucosamine)-L-ala-D-glu-meso-2,6-diaminopimeloyl-D-ala-D-ala + UDP C9H11N2O12P2  (cytosol)
   Genes: PP_1337

32. UDP-N-acetylglucosamine:undecaprenylphosphate N-acetylglucosamine -1-phosphate transferase
   UDP-N-acetyl-D-glucosamine + Undecaprenyl phosphate -> UMP C9H11N2O9P + Undecaprenyl diphospho N-acetyl-glucosamine  (cytosol)
   Genes: PP_1804

33. UTP-glucose-1-phosphate uridylyltransferase (irreversible), EC 2.7.7.64, 2.7.7.9
   D-Glucose 1-phosphate + H+ + UTP C9H11N2O15P3 -> Diphosphate + UDPglucose  (cytosol)
   Genes: PP_3821

34. Glutamine-fructose-6-phosphate transaminase, EC 2.6.1.16
   D-Fructose 6-phosphate + L-Glutamine -> D-Glucosamine 6-phosphate + L-Glutamate  (cytosol)
   Genes: PP_5409

35. Phosphoglucosamine mutase, EC 5.4.2.10
   D-Glucosamine 1-phosphate <-> D-Glucosamine 6-phosphate  (cytosol)
   Genes: PP_4716 or PP_5288

36. Glutamate racemase, EC 5.1.1.3
   D-Glutamate <-> L-Glutamate  (cytosol)
   Genes: PP_0736

37. Mannose-1-phosphate guanylyltransferase (GDP), EC 2.7.7.22
   GDP C10H12N5O11P2 + H+ + D-Mannose 1-phosphate -> GDP-D-mannose + Phosphate  (cytosol)
   Genes: PP_1277 or PP_1776

38. GDP-D-mannose dehydratase, EC 4.2.1.47
   GDP-D-mannose -> GDP-4-dehydro-6-deoxy-D-mannose + H2O  (cytosol)
   Genes: PP_1799

39. Myo-inositol 1-phosphatase, EC 3.1.3.25
   H2O + 1D-myo-Inositol 1-phosphate -> Myo-Inositol + Phosphate  (cytosol)
   Genes: PP_0838

40. DTDPglucose 4,6-dehydratase, EC 4.2.1.46
   DTDPglucose -> DTDP-4-dehydro-6-deoxy-D-glucose + H2O  (cytosol)
   Genes: PP_1785

41. DTDP-4-dehydrorhamnose 3,5-epimerase, EC 5.1.3.13
   DTDP-4-dehydro-6-deoxy-D-glucose -> DTDP-4-dehydro-6-deoxy-L-mannose  (cytosol)
   Genes: PP_0265 or PP_1782

42. DTDP-4-dehydrorhamnose reductase, EC 1.1.1.133
   DTDP-4-dehydro-6-deoxy-L-mannose + H+ + NADPH -> DTDP-L-rhamnose + NADP+  (cytosol)
   Genes: PP_0500 or PP_1784

43. Undecaprenyl-diphosphatase
   H2O + Undecaprenyl diphosphate -> H+ + Phosphate + Undecaprenyl phosphate  (cytosol)
   Genes: PP_2862

44. Undecaprenyl-diphosphatase (periplasm)
   H2O + Undecaprenyl diphosphate -> H+ + Phosphate + Undecaprenyl phosphate  (periplasm)
   Genes: PP_2862

45. D-alanine-D-alanine ligase (reversible), EC 6.3.2.4
   2 D-Alanine + ATP C10H12N5O13P3 <-> ADP C10H12N5O10P2 + D-Alanyl-D-alanine + H+ + Phosphate  (cytosol)
   Genes: PP_1339 or PP_4346

46. 3-oxoacyl-[acyl-carrier-protein] reductase (n-C4:0), EC 1.1.1.100
   Acetoacetyl-ACP + H+ + NADPH <-> (3R)-3-Hydroxyacyl-[acyl-carrier protein] + NADP+  (cytosol)
   Genes: PP_1914

47. 3-hydroxyacyl-[acyl-carrier-protein] dehydratase (n-C4:0), EC 4.2.1.58
   (3R)-3-Hydroxyacyl-[acyl-carrier protein] -> But-2-enoyl-[acyl-carrier protein] + H2O  (cytosol)
   Genes: PP_1602 or PP_4174

48. Enoyl-[acyl-carrier-protein] reductase (NADPH) (n-C4:0), EC 2.3.1.86
   But-2-enoyl-[acyl-carrier protein] + H+ + NADPH -> Butyryl-ACP (n-C4:0ACP) + NADP+  (cytosol)

49. 3-oxoacyl-[acyl-carrier-protein] synthase (n-C6:0), EC 2.3.1.86
   Butyryl-ACP (n-C4:0ACP) + H+ + Malonyl-[acyl-carrier protein] -> 3-Oxohexanoyl-[acyl-carrier protein] + Acyl carrier protein + CO2  (cytosol)
   Genes: PP_1916 or PP_3303 or PP_4175

50. 3-oxoacyl-[acyl-carrier-protein] reductase (n-C6:0), EC 1.1.1.100, 2.3.1.-, 2.3.1.85
   3-Oxohexanoyl-[acyl-carrier protein] + H+ + NADPH <-> (R)-3-Hydroxyhexanoyl-[acyl-carrier protein] + NADP+  (cytosol)
   Genes: PP_1914

51. 3-hydroxyacyl-[acyl-carrier-protein] dehydratase (n-C6:0), EC 2.3.1.-, 2.3.1.85, 2.3.1.86
   (R)-3-Hydroxyhexanoyl-[acyl-carrier protein] -> H2O + Trans-Hex-2-enoyl-[acyl-carrier protein]  (cytosol)
   Genes: PP_1602 or PP_4174

52. Enoyl-[acyl-carrier-protein] reductase (NADPH) (n-C6:0), EC 2.3.1.86
   H+ + NADPH + Trans-Hex-2-enoyl-[acyl-carrier protein] -> Hexanoyl-ACP (n-C6:0ACP) + NADP+  (cytosol)

53. 3-oxoacyl-[acyl-carrier-protein] synthase (n-C8:0), EC 2.3.1.86
   H+ + Hexanoyl-ACP (n-C6:0ACP) + Malonyl-[acyl-carrier protein] -> 3-Oxooctanoyl-[acyl-carrier protein] + Acyl carrier protein + CO2  (cytosol)
   Genes: PP_1916 or PP_3303 or PP_4175

54. 3-oxoacyl-[acyl-carrier-protein] reductase (n-C8:0), EC 1.1.1.100, 2.3.1.-, 2.3.1.85
   3-Oxooctanoyl-[acyl-carrier protein] + H+ + NADPH <-> (R)-3-Hydroxyoctanoyl-[acyl-carrier protein] + NADP+  (cytosol)
   Genes: PP_1914

55. 3-hydroxyacyl-[acyl-carrier-protein] dehydratase (n-C8:0), EC 2.3.1.-, 2.3.1.85, 2.3.1.86
   (R)-3-Hydroxyoctanoyl-[acyl-carrier protein] -> H2O + Trans-Oct-2-enoyl-[acyl-carrier protein]  (cytosol)
   Genes: PP_1602 or PP_4174

56. Enoyl-[acyl-carrier-protein] reductase (NADPH) (n-C8:0), EC 2.3.1.86
   H+ + NADPH + Trans-Oct-2-enoyl-[acyl-carrier protein] -> NADP+ + Octanoyl-ACP (n-C8:0ACP)  (cytosol)

57. Fatty-acyl-ACP hydrolase, EC 3.1.2.21
   H2O + Octanoyl-ACP (n-C8:0ACP) -> Acyl carrier protein + H+ + Octanoate (n-C8:0)  (cytosol)
   Genes: PP_0922

58. 3-oxoacyl-[acyl-carrier-protein] synthase (n-C10:0), EC 2.3.1.86
   H+ + Malonyl-[acyl-carrier protein] + Octanoyl-ACP (n-C8:0ACP) -> 3-Oxodecanoyl-[acyl-carrier protein] + Acyl carrier protein + CO2  (cytosol)
   Genes: PP_1916 or PP_3303 or PP_4175

59. 3-oxoacyl-[acyl-carrier-protein] reductase (n-C10:0), EC 1.1.1.100, 2.3.1.-, 2.3.1.85
   3-Oxodecanoyl-[acyl-carrier protein] + H+ + NADPH <-> (R)-3-Hydroxydecanoyl-[acyl-carrier protein] + NADP+  (cytosol)
   Genes: PP_1914

60. 3-hydroxyacyl-[acyl-carrier-protein] dehydratase (n-C10:0), EC 2.3.1.-, 2.3.1.85, 2.3.1.86
   (R)-3-Hydroxydecanoyl-[acyl-carrier protein] -> H2O + Trans-Dec-2-enoyl-[acyl-carrier protein]  (cytosol)
   Genes: PP_1602 or PP_4174

61. Trans-2-decenoyl-ACP isomerase
   Trans-Dec-2-enoyl-[acyl-carrier protein] <-> Cis-dec-3-enoyl-[acyl-carrier protein] (n-C10:1)  (cytosol)
   Genes: PP_4174

62. 3-oxoacyl-[acyl-carrier-protein] synthase (n-C12:1), EC 2.3.1.41
   Cis-dec-3-enoyl-[acyl-carrier protein] (n-C10:1) + H+ + Malonyl-[acyl-carrier protein] -> 3-oxo-cis-dodec-5-enoyl-[acyl-carrier protein] + Acyl carrier protein + CO2  (cytosol)
   Genes: PP_4175

63. 3-oxoacyl-[acyl-carrier-protein] reductase (n-C12:1), EC 1.1.1.100
   3-oxo-cis-dodec-5-enoyl-[acyl-carrier protein] + H+ + NADPH -> (R)-3-hydroxy-cis-dodec-5-enoyl-[acyl-carrier protein] + NADP+  (cytosol)
   Genes: PP_1914

64. 3-hydroxyacyl-[acyl-carrier-protein] dehydratase (n-C12:1), EC 4.2.1.61
   (R)-3-hydroxy-cis-dodec-5-enoyl-[acyl-carrier protein] -> H2O + Trans-3-cis-5-dodecenoyl-[acyl-carrier protein]  (cytosol)
   Genes: PP_1602 or PP_4174

65. Enoyl-[acyl-carrier-protein] reductase (NADPH) (n-C12:1), EC 1.3.1.10
   H+ + NADPH + Trans-3-cis-5-dodecenoyl-[acyl-carrier protein] -> Cis-dodec-5-enoyl-[acyl-carrier protein] (n-C12:1) + NADP+  (cytosol)

66. 3-oxoacyl-[acyl-carrier-protein] synthase (n-C14:1), EC 2.3.1.41
   Cis-dodec-5-enoyl-[acyl-carrier protein] (n-C12:1) + H+ + Malonyl-[acyl-carrier protein] -> 3-oxo-cis-myristol-7-eoyl-[acyl-carrier protein] + Acyl carrier protein + CO2  (cytosol)
   Genes: PP_4175

67. 3-oxoacyl-[acyl-carrier-protein] reductase (n-C14:1), EC 1.1.1.100
   3-oxo-cis-myristol-7-eoyl-[acyl-carrier protein] + H+ + NADPH -> (R)-3-hydroxy-cis-myristol-7-eoyl-[acyl-carrier protein] + NADP+  (cytosol)
   Genes: PP_1914

68. 3-hydroxyacyl-[acyl-carrier-protein] dehydratase (n-C14:1), EC 4.2.1.61
   (R)-3-hydroxy-cis-myristol-7-eoyl-[acyl-carrier protein] -> H2O + Trans-3-cis-7-myristoleoyl-[acyl-carrier protein]  (cytosol)
   Genes: PP_1602 or PP_4174

69. Enoyl-[acyl-carrier-protein] reductase (NADPH) (n-C14:1), EC 1.3.1.10
   H+ + NADPH + Trans-3-cis-7-myristoleoyl-[acyl-carrier protein] -> NADP+ + Cis-tetradec-7-enoyl-[acyl-carrier protein] (n-C14:1)  (cytosol)

70. Fatty-acyl-ACP hydrolase, EC 3.1.2.14
   H2O + Cis-tetradec-7-enoyl-[acyl-carrier protein] (n-C14:1) -> Acyl carrier protein + H+ + Tetradecenoate (n-C14:1)  (cytosol)
   Genes: PP_0922

71. 3-oxoacyl-[acyl-carrier-protein] synthase (n-C16:1), EC 2.3.1.41
   H+ + Malonyl-[acyl-carrier protein] + Cis-tetradec-7-enoyl-[acyl-carrier protein] (n-C14:1) -> 3-oxo-cis-palm-9-eoyl-[acyl-carrier protein] + Acyl carrier protein + CO2  (cytosol)
   Genes: PP_4175

72. 3-oxoacyl-[acyl-carrier-protein] reductase (n-C16:1), EC 1.1.1.100
   3-oxo-cis-palm-9-eoyl-[acyl-carrier protein] + H+ + NADPH -> (R)-3-hydroxy-cis-palm-9-eoyl-[acyl-carrier protein] + NADP+  (cytosol)
   Genes: PP_1914

73. 3-hydroxyacyl-[acyl-carrier-protein] dehydratase (n-C16:1), EC 4.2.1.61
   (R)-3-hydroxy-cis-palm-9-eoyl-[acyl-carrier protein] -> H2O + Trans-3-cis-9-palmitoleoyl-[acyl-carrier protein]  (cytosol)
   Genes: PP_1602 or PP_4174

74. Enoyl-[acyl-carrier-protein] reductase (NADPH) (n-C16:1), EC 1.3.1.10
   H+ + NADPH + Trans-3-cis-9-palmitoleoyl-[acyl-carrier protein] -> Cis-hexadec-9-enoyl-[acyl-carrier protein] (n-C16:1) + NADP+  (cytosol)

75. Fatty-acyl-ACP hydrolase, EC 3.1.2.14
   H2O + Cis-hexadec-9-enoyl-[acyl-carrier protein] (n-C16:1) -> Acyl carrier protein + H+ + Hexadecenoate (n-C16:1)  (cytosol)
   Genes: PP_0922

76. 3-oxoacyl-[acyl-carrier-protein] synthase (n-C18:1), EC 2.3.1.179
   H+ + Cis-hexadec-9-enoyl-[acyl-carrier protein] (n-C16:1) + Malonyl-[acyl-carrier protein] -> 3-oxo-cis-vacc-11-enoyl-[acyl-carrier protein] + Acyl carrier protein + CO2  (cytosol)
   Genes: PP_4175

77. 3-oxoacyl-[acyl-carrier-protein] reductase (n-C18:1), EC 1.1.1.100
   3-oxo-cis-vacc-11-enoyl-[acyl-carrier protein] + H+ + NADPH -> (R)-3-hydroxy-cis-vacc-11-enoyl-[acyl-carrier protein] + NADP+  (cytosol)
   Genes: PP_1914

78. 3-hydroxyacyl-[acyl-carrier-protein] dehydratase (n-C18:1), EC 4.2.1.61
   (R)-3-hydroxy-cis-vacc-11-enoyl-[acyl-carrier protein] -> H2O + Trans-3-cis-11-vacceoyl-[acyl-carrier protein]  (cytosol)
   Genes: PP_1602 or PP_4174

79. Enoyl-[acyl-carrier-protein] reductase (NADPH) (n-C18:1), EC 1.3.1.10
   H+ + NADPH + Trans-3-cis-11-vacceoyl-[acyl-carrier protein] -> NADP+ + Cis-octadec-11-enoyl-[acyl-carrier protein] (n-C18:1)  (cytosol)

80. Enoyl-[acyl-carrier-protein] reductase (NADPH) (n-C10:0), EC 2.3.1.86
   H+ + NADPH + Trans-Dec-2-enoyl-[acyl-carrier protein] -> Decanoyl-ACP (n-C10:0ACP) + NADP+  (cytosol)

81. Fatty-acyl-ACP hydrolase, EC 3.1.2.21
   Decanoyl-ACP (n-C10:0ACP) + H2O -> Acyl carrier protein + Decanoate (n-C10:0) + H+  (cytosol)
   Genes: PP_0922

82. 3-oxoacyl-[acyl-carrier-protein] synthase (n-C12:0), EC 2.3.1.86
   Decanoyl-ACP (n-C10:0ACP) + H+ + Malonyl-[acyl-carrier protein] -> 3-Oxododecanoyl-[acyl-carrier protein] + Acyl carrier protein + CO2  (cytosol)
   Genes: PP_1916 or PP_3303 or PP_4175

83. 3-oxoacyl-[acyl-carrier-protein] reductase (n-C12:0), EC 1.1.1.100, 2.3.1.-, 2.3.1.85
   3-Oxododecanoyl-[acyl-carrier protein] + H+ + NADPH <-> (R)-3-Hydroxydodecanoyl-[acyl-carrier protein] + NADP+  (cytosol)
   Genes: PP_1914

84. 3-hydroxyacyl-[acyl-carrier-protein] dehydratase (n-C12:0), EC 2.3.1.-, 2.3.1.85, 2.3.1.86
   (R)-3-Hydroxydodecanoyl-[acyl-carrier protein] -> H2O + Trans-Dodec-2-enoyl-[acyl-carrier protein]  (cytosol)
   Genes: PP_1602 or PP_4174

85. Enoyl-[acyl-carrier-protein] reductase (NADPH) (n-C12:0), EC 2.3.1.86
   H+ + NADPH + Trans-Dodec-2-enoyl-[acyl-carrier protein] -> Dodecanoyl-ACP (n-C12:0ACP) + NADP+  (cytosol)

86. Fatty-acyl-ACP hydrolase, EC 3.1.2.21
   Dodecanoyl-ACP (n-C12:0ACP) + H2O -> Acyl carrier protein + Dodecanoate (n-C12:0) + H+  (cytosol)
   Genes: PP_0922

87. 3-oxoacyl-[acyl-carrier-protein] synthase (n-C14:0), EC 2.3.1.86
   Dodecanoyl-ACP (n-C12:0ACP) + H+ + Malonyl-[acyl-carrier protein] -> 3-Oxotetradecanoyl-[acyl-carrier protein] + Acyl carrier protein + CO2  (cytosol)
   Genes: PP_1916 or PP_3303 or PP_4175

88. 3-oxoacyl-[acyl-carrier-protein] reductase (n-C14:0), EC 1.1.1.100, 2.3.1.-, 2.3.1.85
   3-Oxotetradecanoyl-[acyl-carrier protein] + H+ + NADPH <-> (R)-3-Hydroxytetradecanoyl-[acyl-carrier protein] + NADP+  (cytosol)
   Genes: PP_1914

89. 3-hydroxyacyl-[acyl-carrier-protein] dehydratase (n-C14:0), EC 2.3.1.-, 2.3.1.85, 2.3.1.86
   (R)-3-Hydroxytetradecanoyl-[acyl-carrier protein] -> H2O + Trans-Tetradec-2-enoyl-[acyl-carrier protein]  (cytosol)
   Genes: PP_1602 or PP_4174

90. Enoyl-[acyl-carrier-protein] reductase (NADPH) (n-C14:0), EC 2.3.1.86
   H+ + NADPH + Trans-Tetradec-2-enoyl-[acyl-carrier protein] -> Myristoyl-ACP (n-C14:0ACP) + NADP+  (cytosol)

91. Fatty-acyl-ACP hydrolase, EC 3.1.2.14
   H2O + Myristoyl-ACP (n-C14:0ACP) -> Acyl carrier protein + H+ + Tetradecanoate (n-C14:0)  (cytosol)
   Genes: PP_0922

92. 3-oxoacyl-[acyl-carrier-protein] synthase (n-C16:0), EC 2.3.1.86
   H+ + Malonyl-[acyl-carrier protein] + Myristoyl-ACP (n-C14:0ACP) -> 3-Oxohexadecanoyl-[acyl-carrier protein] + Acyl carrier protein + CO2  (cytosol)
   Genes: PP_1916 or PP_3303 or PP_4175

93. 3-oxoacyl-[acyl-carrier-protein] reductase (n-C16:0), EC 1.1.1.100, 2.3.1.-, 2.3.1.85
   3-Oxohexadecanoyl-[acyl-carrier protein] + H+ + NADPH <-> R-3-hydroxypalmitoyl-[acyl-carrier protein] + NADP+  (cytosol)
   Genes: PP_1914

94. 3-hydroxyacyl-[acyl-carrier-protein] dehydratase (n-C16:0), EC 2.3.1.-, 2.3.1.85, 2.3.1.86
   R-3-hydroxypalmitoyl-[acyl-carrier protein] -> H2O + Trans-Hexadec-2-enoyl-[acyl-carrier protein]  (cytosol)
   Genes: PP_1602 or PP_4174

95. Enoyl-[acyl-carrier-protein] reductase (NADPH) (n-C16:0), EC 1.3.1.10
   H+ + NADPH + Trans-Hexadec-2-enoyl-[acyl-carrier protein] -> NADP+ + Palmitoyl-ACP (n-C16:0ACP)  (cytosol)

96. Fatty-acyl-ACP hydrolase, EC 3.1.2.14
   H2O + Palmitoyl-ACP (n-C16:0ACP) -> Acyl carrier protein + H+ + Hexadecanoate (n-C16:0)  (cytosol)
   Genes: PP_0922

97. 3-oxoacyl-[acyl-carrier-protein] synthase (n-C18:0), EC 2.3.1.41
   H+ + Malonyl-[acyl-carrier protein] + Palmitoyl-ACP (n-C16:0ACP) -> 3-Oxooctadecanoyl-[acyl-carrier protein] + Acyl carrier protein + CO2  (cytosol)
   Genes: PP_4175

98. 3-oxoacyl-[acyl-carrier-protein] reductase (n-C18:0), EC 1.1.1.100
   3-Oxooctadecanoyl-[acyl-carrier protein] + H+ + NADPH <-> (R)-3-Hydroxyoctadecanoyl-[acyl-carrier protein] + NADP+  (cytosol)
   Genes: PP_1914

99. 3-hydroxyacyl-[acyl-carrier-protein] dehydratase (n-C18:0), EC 2.3.1.-, 4.2.1.-, 4.2.1.61
   (R)-3-Hydroxyoctadecanoyl-[acyl-carrier protein] -> H2O + Trans-octadec-2-enoyl-[acyl-carrier protein]  (cytosol)
   Genes: PP_1602 or PP_4174

100. Enoyl-[acyl-carrier-protein] reductase (NADPH) (n-C18:0), EC 1.3.1.10
   H+ + NADPH + Trans-octadec-2-enoyl-[acyl-carrier protein] -> NADP+ + Octadecanoyl-ACP (n-C18:0ACP)  (cytosol)

Genes: PP_1602, PP_4174, PP_0922, PP_4762, PP_0418, PP_2213, PP_4549, PP_4550, PP_5411, PP_3821, PP_5409, PP_0736, PP_1799, PP_1277, PP_1776, PP_0838, PP_1334, PP_4716, PP_5288, PP_0265, PP_1782, PP_0500, PP_1784, PP_1785, PP_1332, PP_1811, PP_0964, PP_1337, PP_1335, PP_0547, PP_1338, PP_1904, PP_3745, PP_2862, PP_1333, PP_1804, PP_1339, PP_4346, PP_1914, PP_1916, PP_3303, PP_4175